# Cardiolipin Biosynthesis CL(15:0/16:0/17:0/i-21:0) (SMP0204701, PW206394)

Organism: Homo sapiens
Category: Metabolite Pathway / Metabolic

## Summary
Cardiolipin (CL) is an important component of the inner mitochondrial membrane where it constitutes about 20% of the total lipid composition. It is essential for the optimal function of numerous enzymes that are involved in mitochondrial energy metabolism (Wikipedia). Cardiolipin biosynthesis occurs mainly in the mitochondria, but there also exists an alternative synthesis route for CDP-diacylglycerol that takes place in the endoplasmic reticulum. This second route may supplement this pathway. All membrane-localized enzymes are coloured dark green in the image. First, dihydroxyacetone phosphate (or glycerone phosphate) from glycolysis is used by the cytosolic enzyme glycerol-3-phosphate dehydrogenase [NAD(+)] to synthesize sn-glycerol 3-phosphate. Second, the mitochondrial outer membrane enzyme glycerol-3-phosphate acyltransferase esterifies an acyl-group to the sn-1 position of sn-glycerol 3-phosphate to form 1-acyl-sn-glycerol 3-phosphate (lysophosphatidic acid or LPA). Third, the enzyme 1-acyl-sn-glycerol-3-phosphate acyltransferase converts LPA into phosphatidic acid (PA or 1,2-diacyl-sn-glycerol 3-phosphate) by esterifying an acyl-group to the sn-2 position of the glycerol backbone. PA is then transferred to the inner mitochondrial membrane to continue cardiolipin synthesis. Fourth, magnesium-dependent phosphatidate cytidylyltransferase catalyzes the conversion of PA into CDP-diacylglycerol. Fifth, CDP-diacylglycerol--glycerol-3-phosphate 3-phosphatidyltransferase synthesizes phosphatidylglycerophosphate (PGP). Sixth, phosphatidylglycerophosphatase and protein-tyrosine phosphatase dephosphorylates PGP to form phosphatidylglycerol (PG). Last, cardiolipin synthase catalyzes the synthesis of cardiolipin by transferring a phosphatidyl group from a second CDP-diacylglycerol to PG. It requires a divalent metal cation cofactor.

## References
PMID 16678169, PMID 21173190, PMID 22409430, PMID 16460752, PMID 24549054, PMID 7772607, PMID 14702039, PMID 17974005